TBhypo3838 (joshamilton/Hamilton_acI_2017): Reactions with no subsystem
Organism: an organism or community that the file does not name
123 reactions and 33 genes.

- met-L-ala-L ⇌ L-Alanine + L-Methionine in the cytosol. aminopeptidase, encoded by TBhypo3838_CDS_741.
- ala-L-Thr-L ⇌ L-Alanine + L-Threonine in the cytosol. aminopeptidase, encoded by TBhypo3838_CDS_741.
- ala-L-glu-L ⇌ L-Glutamate + L-Alanine in the cytosol. aminopeptidase, encoded by TBhypo3838_CDS_741.
- gly-glu-L ⇌ L-Glutamate + Glycine in the cytosol. aminopeptidase, encoded by TBhypo3838_CDS_741.
- L-Glutamate + 10-Formyltetrahydrofolate → 10-Formyl-THF-L-glutamate in the cytosol. 10-Formyltetrahydrofolate:L-glutamate ligase (ADP-forming) (EC 6.3.2.12, 6.3.2.17), encoded by TBhypo3838_CDS_862 and TBhypo3838_CDS_862.
- gly-asp-L ⇌ Glycine + L-Aspartate in the cytosol. aminopeptidase (EC 3.4.13.18), encoded by TBhypo3838_CDS_741.
- Gly-Cys ⇌ Glycine + L-Cysteine in the cytosol. Gly-Cys aminopeptidase (EC 3.4.11.2), encoded by TBhypo3838_CDS_741.
- gly-asn-L ⇌ Glycine + L-Asparagine in the cytosol. aminopeptidase, encoded by TBhypo3838_CDS_741.
- Gly-Leu ⇌ Glycine + L-Leucine in the cytosol. Gly-Leu aminopeptidase (EC 3.4.11.2), encoded by TBhypo3838_CDS_741.
- L-alanylglycine ⇌ Glycine + L-Alanine in the cytosol. aminopeptidase (EC 3.4.13.18), encoded by TBhypo3838_CDS_741.
- Gly-Gln ⇌ Glycine + L-Glutamine in the cytosol. aminopeptidase (EC 3.4.13.18), encoded by TBhypo3838_CDS_741.
- Gly-Phe ⇌ Glycine + L-Phenylalanine in the cytosol. Gly-Phe aminopeptidase (EC 3.4.11.2), encoded by TBhypo3838_CDS_741.
- Gly-Tyr ⇌ Glycine + L-Tyrosine in the cytosol. Gly-Try aminopeptidase (EC 3.4.11.2), encoded by TBhypo3838_CDS_741.
- Gly-Met ⇌ Glycine + L-Methionine in the cytosol. aminopeptidase (EC 3.4.13.18), encoded by TBhypo3838_CDS_741.
- L-Tyrosine + L-Cysteine + 1-deoxy-D-xylulose5-phosphate → L-Alanine + 4-Methyl-5--2-phosphoethyl-thiazole + 4-Hydroxy-benzylalcohol in the cytosol. thiazole phosphate synthesis, encoded by TBhypo3838_CDS_528 and unknown gene and TBhypo3838_CDS_806 and unknown genes.
- ala-L-asp-L ⇌ L-Alanine + L-Aspartate in the cytosol. aminopeptidase (EC 3.4.13.18), encoded by TBhypo3838_CDS_741.
- Ala-His ⇌ L-Alanine + L-Histidine in the cytosol. aminopeptidase (EC 3.4.13.18), encoded by TBhypo3838_CDS_741.
- Ala-Gln ⇌ L-Alanine + L-Glutamine in the cytosol. aminopeptidase (EC 3.4.13.18), encoded by TBhypo3838_CDS_741.
- Glyoxalate ⇌ Oxalate in the cytosol. aldehyde dehydrogenase (glyoxylate, NAD), encoded by TBhypo3838_CDS_909.
- AIR → 5'-Phosphoribosyl-4-carboxy-5-aminoimidazole in the cytosol. NCAIR synthetase and NCAIR mutase, encoded by TBhypo3838_CDS_547 and TBhypo3838_CDS_548.
- hexadecanoyl-acp + Malonyl-acyl-carrierprotein- → ACP + 3-Oxooctodecanoyl-ACP in the cytosol. 3-Oxooctodecanoyl-ACP:malonyl-[acyl-carrier-protein] C-acyltransferase (decarboxylating) (EC 2.3.1.0), encoded by TBhypo3838_CDS_801 and unknown gene.
- Isobutyryl-CoA + ACP ⇌ isobutyryl-ACP in the cytosol. 2-methylpropionyl-CoA:[acyl-carrier-protein] transferase (EC 2.3.1.0), encoded by TBhypo3838_CDS_802.
- Malonyl-acyl-carrierprotein- + isobutyryl-ACP → ACP + 4-methyl-3-oxo-pentanoyl-ACP in the cytosol. 2-methylpropionyl-ACP:malonyl-[acyl-carrier-protein] C-acyltransferase (decarboxylating) (EC 2.3.1.0), encoded by TBhypo3838_CDS_801 and unknown gene.
- 13-methyl-tetra-decanoyl-ACP ⇌ fa3coa + ACP in the cytosol. 13-methyl-tetra-decanoyl-ACP:[acyl-carrier-protein] transferase (EC 2.3.1.0), encoded by TBhypo3838_CDS_802.
- fa3coa + 1-isopentadecanoyl-sn-glycerol 3-phosphate → 1,2-diisopentadecanoyl-sn-glycerol 3-phosphate in the cytosol. isopentadecanoyl-1-acylglycerol-3-phosphate O-acyltransferase (EC 2.3.1.51), encoded by TBhypo3838_CDS_488 or TBhypo3838_CDS_793.
- CTP + 1,2-diisopentadecanoyl-sn-glycerol 3-phosphate ⇌ CDP-1,2-diisopentadecanoylglycerol in the cytosol. isopentadecanoyl-phosphatidate cytidylyltransferase (EC 2.7.7.41), encoded by TBhypo3838_CDS_673.
- Glycerol-3-phosphate + CDP-1,2-diisopentadecanoylglycerol ⇌ CMP + Diisopentadecanoylphosphatidylglycerophosphate in the cytosol. isopentadecanoyl-CDPdiacylglycerol:sn-glycerol-3-phosphate 3-phosphatidyltransferase (EC 2.7.8.5), encoded by TBhypo3838_CDS_886 or TBhypo3838_CDS_649.
- 14-methyl-hexa-decanoyl-ACP ⇌ fa12coa + ACP in the cytosol. 14-methyl-hexa-decanoyl-ACP:[acyl-carrier-protein] transferase (EC 2.3.1.0), encoded by TBhypo3838_CDS_802.
- fa12coa + 1-anteisoheptadecanoyl-sn-glycerol 3-phosphate → 1,2-dianteisoheptadecanoyl-sn-glycerol 3-phosphate in the cytosol. anteisoheptadecanoyl-1-acylglycerol-3-phosphate O-acyltransferase (EC 2.3.1.51), encoded by TBhypo3838_CDS_488 or TBhypo3838_CDS_793.
- CTP + 1,2-dianteisoheptadecanoyl-sn-glycerol 3-phosphate ⇌ CDP-1,2-dianteisoheptadecanoylglycerol in the cytosol. anteisoheptadecanoyl-phosphatidate cytidylyltransferase (EC 2.7.7.41), encoded by TBhypo3838_CDS_673.
- Glycerol-3-phosphate + CDP-1,2-dianteisoheptadecanoylglycerol ⇌ CMP + Dianteisoheptadecanoylphosphatidylglycerophosphate in the cytosol. anteisoheptadecanoyl-CDPdiacylglycerol:sn-glycerol-3-phosphate 3-phosphatidyltransferase (EC 2.7.8.5), encoded by TBhypo3838_CDS_886 or TBhypo3838_CDS_649.
- Octodecanoyl-ACP ⇌ strcoa + ACP in the cytosol. stearyl-ACP:[acyl-carrier-protein] transferase (EC 2.3.1.3), encoded by TBhypo3838_CDS_802.
- strcoa + 1-octadecanoyl-sn-glycerol 3-phosphate → 1,2-dioctadecanoyl-sn-glycerol 3-phosphate in the cytosol. stearoyl-1-acylglycerol-3-phosphate O-acyltransferase (EC 2.3.1.51), encoded by TBhypo3838_CDS_488 or TBhypo3838_CDS_793.
- CTP + 1,2-dioctadecanoyl-sn-glycerol 3-phosphate ⇌ CDP-1,2-dioctadecanoylglycerol in the cytosol. CDP-diacylglycerol synthetase (n-C18:0) (EC 2.7.7.41), encoded by TBhypo3838_CDS_673.
- Glycerol-3-phosphate + CDP-1,2-dioctadecanoylglycerol ⇌ CMP + Phosphatidylglycerophosphate dioctadecanoyl in the cytosol. Phosphatidylglycerol synthase (n-C18:0) (EC 2.7.8.5), encoded by TBhypo3838_CDS_886 or TBhypo3838_CDS_649.
- Isovaleryl-CoA + ACP ⇌ isovaleryl-ACP in the cytosol. 3-methylbutanoyl-CoA:[acyl-carrier-protein] transferase (EC 2.3.1.0), encoded by TBhypo3838_CDS_802.
- Malonyl-acyl-carrierprotein- + isovaleryl-ACP → ACP + 5-methyl-3-oxo-hexanoyl-ACP in the cytosol. 3-methylbutanoyl-ACP:malonyl-[acyl-carrier-protein] C-acyltransferase (decarboxylating) (EC 2.3.1.0), encoded by TBhypo3838_CDS_801 and unknown gene.
- 14-methyl-pentadecanoyl-ACP ⇌ fa6coa + ACP in the cytosol. 14-methyl-pentadecanoyl-ACP:[acyl-carrier-protein] transferase (EC 2.3.1.0), encoded by TBhypo3838_CDS_802.
- fa6coa + 1-isohexadecanoyl-sn-glycerol 3-phosphate → 1,2-diisohexadecanoyl-sn-glycerol 3-phosphate in the cytosol. isohexadecanoyl-1-acylglycerol-3-phosphate O-acyltransferase (EC 2.3.1.51), encoded by TBhypo3838_CDS_488 or TBhypo3838_CDS_793.
- CTP + 1,2-diisohexadecanoyl-sn-glycerol 3-phosphate ⇌ CDP-1,2-diisohexadecanoylglycerol in the cytosol. isohexadecanoyl-phosphatidate cytidylyltransferase (EC 2.7.7.41), encoded by TBhypo3838_CDS_673.
- Glycerol-3-phosphate + CDP-1,2-diisohexadecanoylglycerol ⇌ CMP + Diisohexadecanoylphosphatidylglycerophosphate in the cytosol. isohexadecanoyl-CDPdiacylglycerol:sn-glycerol-3-phosphate 3-phosphatidyltransferase (EC 2.7.8.5), encoded by TBhypo3838_CDS_886 or TBhypo3838_CDS_649.
- 12-methyl-tridecanoyl-ACP ⇌ fa1coa + ACP in the cytosol. 12-methyl-tridecanoyl-ACP:[acyl-carrier-protein] transferase (EC 2.3.1.0), encoded by TBhypo3838_CDS_802.
- fa1coa + 1-isotetradecanoyl-sn-glycerol 3-phosphate → 1,2-diisotetradecanoyl-sn-glycerol 3-phosphate in the cytosol. isotetradecanoyl-1-acylglycerol-3-phosphate O-acyltransferase (EC 2.3.1.51), encoded by TBhypo3838_CDS_488 or TBhypo3838_CDS_793.
- CTP + 1,2-diisotetradecanoyl-sn-glycerol 3-phosphate ⇌ CDP-1,2-diisotetradecanoylglycerol in the cytosol. isotetradecanoyl-phosphatidate cytidylyltransferase (EC 2.7.7.41), encoded by TBhypo3838_CDS_673.
- Glycerol-3-phosphate + CDP-1,2-diisotetradecanoylglycerol ⇌ CMP + Diisotetradecanoylphosphatidylglycerophosphate in the cytosol. isotetradecanoyl-CDPdiacylglycerol:sn-glycerol-3-phosphate 3-phosphatidyltransferase (EC 2.7.8.5), encoded by TBhypo3838_CDS_886 or TBhypo3838_CDS_649.
- 12-methyl-tetra-decanoyl-ACP ⇌ fa4coa + ACP in the cytosol. 12-methyl-tetra-decanoyl-ACP:[acyl-carrier-protein] transferase (EC 2.3.1.0), encoded by TBhypo3838_CDS_802.
- fa4coa + 1-anteisopentadecanoyl-sn-glycerol 3-phosphate → 1,2-dianteisopentadecanoyl-sn-glycerol 3-phosphate in the cytosol. anteisopentadecanoyl-1-acylglycerol-3-phosphate O-acyltransferase (EC 2.3.1.51), encoded by TBhypo3838_CDS_488 or TBhypo3838_CDS_793.
- CTP + 1,2-dianteisopentadecanoyl-sn-glycerol 3-phosphate ⇌ CDP-1,2-dianteisopentadecanoylglycerol in the cytosol. anteisopentadecanoyl-phosphatidate cytidylyltransferase (EC 2.7.7.41), encoded by TBhypo3838_CDS_673.
- Glycerol-3-phosphate + CDP-1,2-dianteisopentadecanoylglycerol ⇌ CMP + Dianteisopentadecanoylphosphatidylglycerophosphate in the cytosol. anteisopentadecanoyl-CDPdiacylglycerol:sn-glycerol-3-phosphate 3-phosphatidyltransferase (EC 2.7.8.5), encoded by TBhypo3838_CDS_886 or TBhypo3838_CDS_649.
- 2-Methylbutyryl-CoA + ACP ⇌ 2-methylbutyryl-ACP in the cytosol. 2-methylbutanoyl-CoA:[acyl-carrier-protein] transferase (EC 2.3.1.0), encoded by TBhypo3838_CDS_802.
- Malonyl-acyl-carrierprotein- + 2-methylbutyryl-ACP → ACP + 4-methyl-3-oxo-hexanoyl-ACP in the cytosol. 4-methyl-3-oxo-hexanoyl-ACP:malonyl-[acyl-carrier-protein] C-acyltransferase (decarboxylating) (EC 2.3.1.0), encoded by TBhypo3838_CDS_801 and unknown gene.
- Myristoyl-ACP ⇌ Myristoyl-CoA + ACP in the cytosol. tetradecanoyl-ACP:[acyl-carrier-protein] transferase, encoded by TBhypo3838_CDS_802.
- Myristoyl-CoA + 1-tetradecanoyl-sn-glycerol 3-phosphate → 1,2-ditetradecanoyl-sn-glycerol 3-phosphate in the cytosol. myristoyl-1-acylglycerol-3-phosphate O-acyltransferase (EC 2.3.1.51), encoded by TBhypo3838_CDS_488 or TBhypo3838_CDS_793.
- CTP + 1,2-ditetradecanoyl-sn-glycerol 3-phosphate ⇌ CDP-1,2-ditetradecanoylglycerol in the cytosol. CDP-diacylglycerol synthetase (n-C14:0) (EC 2.7.7.41), encoded by TBhypo3838_CDS_673.
- Glycerol-3-phosphate + CDP-1,2-ditetradecanoylglycerol ⇌ CMP + Phosphatidylglycerophosphate ditetradecanoyl in the cytosol. Phosphatidylglycerol synthase (n-C14:0) (EC 2.7.8.5), encoded by TBhypo3838_CDS_886 or TBhypo3838_CDS_649.
- 15-methyl-hexa-decanoyl-ACP ⇌ fa11coa + ACP in the cytosol. 15-methyl-hexa-decanoyl-ACP:[acyl-carrier-protein] transferase (EC 2.3.1.0), encoded by TBhypo3838_CDS_802.
- fa11coa + 1-isoheptadecanoyl-sn-glycerol 3-phosphate → 1,2-diisoheptadecanoyl-sn-glycerol 3-phosphate in the cytosol. isoheptadecanoyl-1-acylglycerol-3-phosphate O-acyltransferase (EC 2.3.1.51), encoded by TBhypo3838_CDS_488 or TBhypo3838_CDS_793.
- CTP + 1,2-diisoheptadecanoyl-sn-glycerol 3-phosphate ⇌ CDP-1,2-diisoheptadecanoylglycerol in the cytosol. isoheptadecanoyl-phosphatidate cytidylyltransferase (EC 2.7.7.41), encoded by TBhypo3838_CDS_673.
- Glycerol-3-phosphate + CDP-1,2-diisoheptadecanoylglycerol ⇌ CMP + Diisoheptadecanoylphosphatidylglycerophosphate in the cytosol. isoheptadecanoyl-CDPdiacylglycerol:sn-glycerol-3-phosphate 3-phosphatidyltransferase (EC 2.7.8.5), encoded by TBhypo3838_CDS_886 or TBhypo3838_CDS_649.
- Undecaprenyl-diphospho-N-acetylmuramoyl--N-acetylglucosamine-L-ala-D-glu-meso-2-6-diaminopimeloyl-D-ala-D-ala + Peptidoglycan polymer (n-1 subunits) ⇌ Bactoprenyl diphosphate + Peptidoglycan polymer (n subunits) in the cytosol. Peptidoglycan subunit synthesis, encoded by TBhypo3838_CDS_916.
- H2S2O3 + O-Acetyl-L-serine + trdrd → Acetate + L-Cysteine + trdox in the cytosol. cysteine synthase (Thiosulfate) (EC 2.5.1.47, 2.5.1.49), encoded by TBhypo3838_CDS_782.
- fa3 → fa3coa in the cytosol. FACOAL150(ISO) (EC 6.2.1.3), encoded by TBhypo3838_CDS_485.
- Undecaprenyl-diphospho-N-acetylmuramoyl--N-acetylglucosamine-L-ala-D-glu-meso-2-6-diaminopimeloyl-D-ala-D-ala → Undecaprenyl-diphospho-N-acetylmuramoyl-(N-acetylglucosamine)-L-alanyl-D-glutaminyl-meso-2,6-diaminopimeloyl-D-alanyl-D-alanine in the cytosol. Undecaprenyl-diphospho-N-acetylmuramoyl-(N-acetylglucosamine)- (EC 6.3.1.2), encoded by TBhypo3838_CDS_796.
- Malonyl-acyl-carrierprotein- + 9-methyl-decanoyl-ACP → ACP + 11-methyl-3-oxo-dodecanoyl-ACP in the cytosol. 9-methyl-decanoyl-ACP:malonyl-[acyl-carrier-protein] C-acyltransferase (decarboxylating) (EC 2.3.1.0), encoded by TBhypo3838_CDS_801 and unknown gene.
- Malonyl-acyl-carrierprotein- + 4-methyl-hexanoyl-ACP → ACP + 6-methyl-3-oxo-octanoyl-ACP in the cytosol. 4-methyl-hexanoyl-ACP:malonyl-[acyl-carrier-protein] C-acyltransferase (decarboxylating) (EC 2.3.1.0), encoded by TBhypo3838_CDS_801 and unknown gene.
- Malonyl-acyl-carrierprotein- + 6-methyl-octanoyl-ACP → ACP + 8-methyl-3-oxo-decanoyl-ACP in the cytosol. 6-methyl-octanoyl-ACP:malonyl-[acyl-carrier-protein] C-acyltransferase (decarboxylating) (EC 2.3.1.0), encoded by TBhypo3838_CDS_801 and unknown gene.
- Octadecenoyl-ACP + 1-octadec-11-enoyl-sn-glycerol 3-phosphate → ACP + 1,2-dioctadec-11-enoyl-sn-glycerol 3-phosphate in the cytosol. 1-octadec-7-enoyl-sn-glycerol 3-phosphate O-acyltransferase (n-C18:1) (EC 2.3.1.51), encoded by TBhypo3838_CDS_488 or TBhypo3838_CDS_793.
- CTP + 1,2-dioctadec-11-enoyl-sn-glycerol 3-phosphate ⇌ CDP-1,2-dioctadec-11-enoylglycerol in the cytosol. CDP-diacylglycerol synthetase (n-C18:1) (EC 2.7.7.41), encoded by TBhypo3838_CDS_673.
- Glycerol-3-phosphate + CDP-1,2-dioctadec-11-enoylglycerol ⇌ CMP + Phosphatidylglycerophosphate dioctadec-11-enoyl in the cytosol. Phosphatidylglycerol synthase (n-C18:1) (EC 2.7.8.5), encoded by TBhypo3838_CDS_886 or TBhypo3838_CDS_649.
- Malonyl-acyl-carrierprotein- + 6-methyl-heptanoyl-ACP → ACP + 8-methyl-3-oxo-nonanoyl-ACP in the cytosol. 6-methyl-heptanoyl-ACP:malonyl-[acyl-carrier-protein] C-acyltransferase (decarboxylating) (EC 2.3.1.0), encoded by TBhypo3838_CDS_801 and unknown gene.
- Dodecanoyl-ACP + 1-dodecanoyl-sn-glycerol 3-phosphate → ACP + 1,2-didodecanoyl-sn-glycerol 3-phosphate in the cytosol. 1-tetradecanoyl-sn-glycerol 3-phosphate O-acyltransferase (n-C12:0) (EC 2.3.1.51), encoded by TBhypo3838_CDS_488 or TBhypo3838_CDS_793.
- CTP + 1,2-didodecanoyl-sn-glycerol 3-phosphate ⇌ CDP-1,2-didodecanoylglycerol in the cytosol. CDP-diacylglycerol synthetase (n-C12:0) (EC 2.7.7.41), encoded by TBhypo3838_CDS_673.
- Glycerol-3-phosphate + CDP-1,2-didodecanoylglycerol ⇌ CMP + Phosphatidylglycerophosphate didodecanoyl in the cytosol. Phosphatidylglycerol synthase (n-C12:0) (EC 2.7.8.5), encoded by TBhypo3838_CDS_886 or TBhypo3838_CDS_649.
- Malonyl-acyl-carrierprotein- + 8-methyl-nonanoyl-ACP → ACP + 10-methyl-3-oxo-undecanoyl-ACP in the cytosol. 8-methyl-nonanoyl-ACP:malonyl-[acyl-carrier-protein] C-acyltransferase (decarboxylating) (EC 2.3.1.0), encoded by TBhypo3838_CDS_801 and unknown gene.
- Malonyl-acyl-carrierprotein- + 7-methyl-octanoyl-ACP → ACP + 9-methyl-3-oxo-decanoyl-ACP in the cytosol. 7-methyl-octanoyl-ACP:malonyl-[acyl-carrier-protein] C-acyltransferase (decarboxylating) (EC 2.3.1.0), encoded by TBhypo3838_CDS_801 and unknown gene.
- Palmitoyl-CoA + 1-hexadecanoyl-sn-glycerol 3-phosphate → 1,2-dihexadecanoyl-sn-glycerol 3-phosphate in the cytosol. palmitoyl-1-acylglycerol-3-phosphate O-acyltransferase (EC 2.3.1.51), encoded by TBhypo3838_CDS_488 or TBhypo3838_CDS_793.
- CTP + 1,2-dihexadecanoyl-sn-glycerol 3-phosphate ⇌ CDP-1,2-dihexadecanoylglycerol in the cytosol. CDP-diacylglycerol synthetase (n-C16:0) (EC 2.7.7.41), encoded by TBhypo3838_CDS_673.
- Glycerol-3-phosphate + CDP-1,2-dihexadecanoylglycerol ⇌ CMP + Phosphatidylglycerophosphate dihexadecanoyl in the cytosol. Phosphatidylglycerol synthase (n-C16:0) (EC 2.7.8.5), encoded by TBhypo3838_CDS_886 or TBhypo3838_CDS_649.
- fa6 → fa6coa in the cytosol. FACOAL160(ISO) (EC 6.2.1.3), encoded by TBhypo3838_CDS_485.
- trdrd → trdox in the cytosol. hydrogen peroxide reductase (thioredoxin) (EC 1.11.1.-), encoded by TBhypo3838_CDS_844.
- Palmitoyl-ACP + 1-hexadecanoyl-sn-glycerol 3-phosphate → ACP + 1,2-dihexadecanoyl-sn-glycerol 3-phosphate in the cytosol. 1-hexadecanoyl-sn-glycerol 3-phosphate O-acyltransferase (n-C16:0) (EC 2.3.1.51), encoded by TBhypo3838_CDS_488 or TBhypo3838_CDS_793.
- fa11 → fa11coa in the cytosol. FACOAL170(ISO) (EC 6.2.1.3), encoded by TBhypo3838_CDS_485.
- Citrate ⇌ Isocitrate in the cytosol. citrate hydro-lyase (EC 4.2.1.3), encoded by unknown genes and TBhypo3838_CDS_477.
- alpha-Methyl-D-glucoside ⇌ D-Glucose + Methanol in the cytosol. beta-glucosidase (methyl-alpha-D-glucoside) (EC 3.2.1.21), encoded by TBhypo3838_CDS_535.
- D-Glucose ⇌ D-Fructose in the cytosol. xylose isomerase (EC 5.3.1.5), encoded by TBhypo3838_CDS_543.
- beta-Methylglucoside ⇌ D-Glucose + Methanol in the cytosol. beta-glucosidase (EC 3.2.1.21), encoded by TBhypo3838_CDS_535.
- Malonyl-acyl-carrierprotein- + 4-methyl-pentanoyl-ACP → ACP + 6-methyl-3-oxo-heptanoyl-ACP in the cytosol. 4-methyl-pentanoyl-ACP:malonyl-[acyl-carrier-protein] C-acyltransferase (decarboxylating) (EC 2.3.1.0), encoded by TBhypo3838_CDS_801 and unknown gene.
- fa1 → fa1coa in the cytosol. FACOAL140(ISO) (EC 6.2.1.3), encoded by TBhypo3838_CDS_485.
- 2-C-methyl-D-erythritol2-4-cyclodiphosphate → 1-Hydroxy-2-methyl-2-butenyl 4-diphosphate in the cytosol. MECDPDH, encoded by TBhypo3838_CDS_677.
- fa4 → fa4coa in the cytosol. FACOAL150(anteiso) (EC 6.2.1.3), encoded by TBhypo3838_CDS_485.
- Hexadecenoyl-ACP + 1-hexadec-9-enoyl-sn-glycerol 3-phosphate → ACP + 1,2-dihexadec-9-enoyl-sn-glycerol 3-phosphate in the cytosol. 1-hexadec-7-enoyl-sn-glycerol 3-phosphate O-acyltransferase (n-C16:1) (EC 2.3.1.51), encoded by TBhypo3838_CDS_488 or TBhypo3838_CDS_793.
- CTP + 1,2-dihexadec-9-enoyl-sn-glycerol 3-phosphate ⇌ CDP-1,2-dihexadec-9-enoylglycerol in the cytosol. CDP-diacylglycerol synthetase (n-C16:1) (EC 2.7.7.41), encoded by TBhypo3838_CDS_673.
- Glycerol-3-phosphate + CDP-1,2-dihexadec-9-enoylglycerol ⇌ CMP + Phosphatidylglycerophosphate dihexadec-9-enoyl in the cytosol. Phosphatidylglycerol synthase (n-C16:1) (EC 2.7.8.5), encoded by TBhypo3838_CDS_886 or TBhypo3838_CDS_649.
- Malonyl-acyl-carrierprotein- + 5-methyl-hexanoyl-ACP → ACP + 7-methyl-3-oxo-octanoyl-ACP in the cytosol. 5-methyl-hexanoyl-ACP:malonyl-[acyl-carrier-protein] C-acyltransferase (decarboxylating) (EC 2.3.1.0), encoded by TBhypo3838_CDS_801 and unknown gene.
- Malonyl-acyl-carrierprotein- + 12-methyl-tridecanoyl-ACP → ACP + 14-methyl-3-oxo-pentadecanoyl-ACP in the cytosol. 12-methyl-tridecanoyl-ACP:malonyl-[acyl-carrier-protein] C-acyltransferase (decarboxylating) (EC 2.3.1.0), encoded by TBhypo3838_CDS_801 and unknown gene.
- Inositol 1-phosphate ⇌ D-glucose-6-phosphate in the cytosol. 1L-myo-Inositol-1-phosphate lyase (isomerizing), encoded by TBhypo3838_CDS_492.
- D-glucose-6-phosphate ⇌ D-fructose-6-phosphate in the cytosol. D-Glucose-6-phosphate ketol-isomerase (EC 5.3.1.9), encoded by TBhypo3838_CDS_972.
- fa12 → fa12coa in the cytosol. FACOAL170(anteiso) (EC 6.2.1.3), encoded by TBhypo3838_CDS_485.
- Malonyl-acyl-carrierprotein- + 8-methyl-decanoyl-ACP → ACP + 10-methyl-3-oxo-dodecanoyl-ACP in the cytosol. 8-methyl-decanoyl-ACP:malonyl-[acyl-carrier-protein] C-acyltransferase (decarboxylating) (EC 2.3.1.0), encoded by TBhypo3838_CDS_801 and unknown gene.
- Malonyl-acyl-carrierprotein- + 11-methyl-dodecanoyl-ACP → ACP + 13-methyl-3-oxo-tetra-decanoyl-ACP in the cytosol. 11-methyl-dodecanoyl-ACP:malonyl-[acyl-carrier-protein] C-acyltransferase (decarboxylating) (EC 2.3.1.0), encoded by TBhypo3838_CDS_801 and unknown gene.
- Octadecanoyl-ACP + 1-octadecanoyl-sn-glycerol 3-phosphate → ACP + 1,2-dioctadecanoyl-sn-glycerol 3-phosphate in the cytosol. 1-octadecanoyl-sn-glycerol 3-phosphate O-acyltransferase (n-C18:0) (EC 2.3.1.51), encoded by TBhypo3838_CDS_488 or TBhypo3838_CDS_793.
- Malonyl-acyl-carrierprotein- + 10-methyl-undecanoyl-ACP → ACP + 12-methyl-3-oxo-tridecanoyl-ACP in the cytosol. 10-methyl-undecanoyl-ACP:malonyl-[acyl-carrier-protein] C-acyltransferase (decarboxylating) (EC 2.3.1.0), encoded by TBhypo3838_CDS_801 and unknown gene.
- Undecaprenyl-diphospho-N-acetylmuramoyl-(N-acetylglucosamine)-L-alanyl-D-glutamyl-L-lysyl-D-alanyl-D-alanine → Undecaprenyl-diphospho-N-acetylmuramoyl-(N-acetylglucosamine)-L-alanyl-D-glutaminyl-L-lysyl-D-alanyl-D-alanine in the cytosol. Undecaprenyl-diphospho-N-acetylmuramoyl-(N-acetylglucosamine)- (EC 6.3.1.2), encoded by TBhypo3838_CDS_796.
- Aminoacetaldehyde → Glycine in the cytosol. aldehyde dehydrogenase (aminoacetaldehyde, NAD), encoded by TBhypo3838_CDS_909.
- gly-pro-L → Glycine + L-Proline in the cytosol. aminopeptidase, encoded by TBhypo3838_CDS_741.
- Ala-Leu → L-Alanine + L-Leucine in the cytosol. aminopeptidase (EC 3.4.13.18), encoded by TBhypo3838_CDS_741.
- Tetradecenoyl-ACP + 1-tetradec-7-enoyl-sn-glycerol 3-phosphate → ACP + 1,2-ditetradec-7-enoyl-sn-glycerol 3-phosphate in the cytosol. 1-tetradec-7-enoyl-sn-glycerol 3-phosphate O-acyltransferase (n-C14:1) (EC 2.3.1.51), encoded by TBhypo3838_CDS_488 or TBhypo3838_CDS_793.
- CTP + 1,2-ditetradec-7-enoyl-sn-glycerol 3-phosphate ⇌ CDP-1,2-ditetradec-7-enoylglycerol in the cytosol. CDP-diacylglycerol synthetase (n-C14:1) (EC 2.7.7.41), encoded by TBhypo3838_CDS_673.
- Glycerol-3-phosphate + CDP-1,2-ditetradec-7-enoylglycerol ⇌ CMP + Phosphatidylglycerophosphate ditetradec-7-enoyl in the cytosol. Phosphatidylglycerol synthase (n-C14:1) (EC 2.7.8.5), encoded by TBhypo3838_CDS_886 or TBhypo3838_CDS_649.
- octadecenoate → Octadecenoyl-CoA in the cytosol. fatty-acid--CoA ligase (octadecenoate), encoded by TBhypo3838_CDS_485.
- Malonyl-acyl-carrierprotein- + 13-methyl-tetra-decanoyl-ACP → ACP + 15-methyl-3-oxo-hexa-decanoyl-ACP in the cytosol. 13-methyl-tetra-decanoyl-ACP:malonyl-[acyl-carrier-protein] C-acyltransferase (decarboxylating) (EC 2.3.1.0), encoded by TBhypo3838_CDS_801 and unknown gene.
- Malonyl-acyl-carrierprotein- + 10-methyl-dodecanoyl-ACP → ACP + 12-methyl-3-oxo-tetra-decanoyl-ACP in the cytosol. 10-methyl-dodecanoyl-ACP:malonyl-[acyl-carrier-protein] C-acyltransferase (decarboxylating) (EC 2.3.1.0), encoded by TBhypo3838_CDS_801 and unknown gene.
- Myristoyl-ACP + 1-tetradecanoyl-sn-glycerol 3-phosphate → ACP + 1,2-ditetradecanoyl-sn-glycerol 3-phosphate in the cytosol. 1-tetradecanoyl-sn-glycerol 3-phosphate O-acyltransferase (n-C14:0) (EC 2.3.1.51), encoded by TBhypo3838_CDS_488 or TBhypo3838_CDS_793.
- Malonyl-acyl-carrierprotein- + 12-methyl-tetra-decanoyl-ACP → ACP + 14-methyl-3-oxo-hexa-decanoyl-ACP in the cytosol. 12-methyl-tetra-decanoyl-ACP:malonyl-[acyl-carrier-protein] C-acyltransferase (decarboxylating) (EC 2.3.1.0), encoded by TBhypo3838_CDS_801 and unknown gene.
- hexadecenoate → Hexadecenoyl-CoA in the cytosol. fatty-acid--CoA ligase (hexadecenoate), peroxisomal, encoded by TBhypo3838_CDS_485.
- Succinylbenzoyl-CoA → 1-4-Dihydroxy-2-naphthoate in the cytosol. O-Succinylbenzoyl-CoA 1,4-dihydroxy-2-naphthoate-lyase (EC 4.1.3.36), encoded by TBhypo3838_CDS_580.
- Fumarate + Menaquinol 8 ⇌ Succinate + Menaquinone 8 in the cytosol. fumarate reductase (EC 1.3.99.1), encoded by (TBhypo3838_CDS_684 and TBhypo3838_CDS_685) or TBhypo3838_CDS_685.
- Fumarate + 2-Demethylmenaquinol 8 ⇌ Succinate + 2-Demethylmenaquinone 8 in the cytosol. fumarate reductase (EC 1.3.99.1), encoded by (TBhypo3838_CDS_684 and TBhypo3838_CDS_685) or TBhypo3838_CDS_685.
- 2-Demethylmenaquinone 8 → 2-Demethylmenaquinol 8 in the cytosol. NADH dehydrogenase (demethylmenaquinone-8 & 0 protons) (EC 1.6.5.2, 1.6.5.3), encoded by TBhypo3838_CDS_620.
- Menaquinone 8 → Menaquinol 8 in the cytosol. NADH dehydrogenase (menaquinone-8 & 0 protons) (EC 1.6.5.3), encoded by TBhypo3838_CDS_620.
- S-Dihydroorotate + Menaquinone 8 → Orotate + Menaquinol 8 in the cytosol. dihydroorotic acid (menaquinone-8) (EC 1.3.3.1), encoded by TBhypo3838_CDS_902 and TBhypo3838_CDS_903.
- Acetyl-CoA + Carboxybiotin-carboxyl-carrier protein → Malonyl-CoA + Holo-[carboxylase] in the cytosol. Acetyl-CoA:carbon-dioxide ligase (ADP-forming) (EC 6.4.1.2), encoded by TBhypo3838_CDS_550 and TBhypo3838_CDS_550.
- Holo-[carboxylase] ⇌ Carboxybiotin-carboxyl-carrier protein in the cytosol. biotin-carboxyl-carrier-protein:carbon-dioxide ligase (ADP-forming) (EC 6.3.4.14), encoded by TBhypo3838_CDS_553 and TBhypo3838_CDS_553 and unknown genes.